Lipopolysaccharide biosynthesis in Elusimicrobium minutum Pei191
Subsystem of KBase model GCF_000020145.1, a genome-scale metabolic model of Elusimicrobium minutum Pei191. It holds 18 reactions and 12 genes.
The model file names no subsystems; reactions are grouped by the subsystem or pathway that their identifiers have in BiGG, VMH, KEGG or MetaCyc, so a group may be only a fragment of its pathway.

1. phosphoenolpyruvate:D-arabinose-5-phosphate C-(1-carboxyvinyl)transferase (phosphate-hydrolysing, 2-carboxy-2-oxoethyl-forming) (rxn02331_c0), EC 2.5.1.55, 4.1.2.16
   H2O + Phosphoenolpyruvate + D-Arabinose5-phosphate → Phosphate + 3-Deoxy-D-manno-octulosonate8-phosphate  (cytosol)
   Genes: EMIN_RS03060

2. 3-Deoxy-D-manno-octulosonate-8-phosphate 8-phosphohydrolase (rxn02404_c0), EC 3.1.3.45
   H2O + 3-Deoxy-D-manno-octulosonate8-phosphate → Phosphate + KDO  (cytosol)
   Genes: EMIN_RS07455 and EMIN_RS07660

3. CTP:3-deoxy-D-manno-octulosonate cytidylyltransferase (rxn02405_c0), EC 2.7.7.38
   CTP + KDO → PPi + H+ + CMP-KDO  (cytosol)
   Genes: EMIN_RS04645

4. CMP-3-deoxy-D-manno-oct-2-ulosonate:lipid IVA 3-deoxy-D-manno-oct-2-ulosonate transferase (rxn03182_c0), EC 2.4.99.12
   CMP-KDO + Lipid IV(A) → CMP + H+ + KDO-lipid IV(A)  (cytosol)

5. CMP-3-deoxy-D-manno-oct-2-ulosonate:(KDO)-lipid IVA 3-deoxy-D-manno-oct-2-ulosonate transferase (rxn03439_c0), EC 2.4.99.13
   CMP-KDO + KDO-lipid IV(A) → CMP + H+ + kdo2-lipid iva  (cytosol)

6. Endotoxin Synthesis (lauroyl transferase) (rxn06865_c0), EC 2.3.1.-, 2.3.1.241
   kdo2-lipid iva + Dodecanoyl-ACP → Lauroyl-KDO2-lipid IV(A) + ACP  (cytosol)
   Genes: EMIN_RS04625

7. Endotoxin Synthesis (myristoyl transferase) (rxn06848_c0), EC 2.3.1.-
   Lauroyl-KDO2-lipid IV(A) + Myristoyl-ACP → kdo2-lipid a + ACP  (cytosol)

8. (R)-3-Hydroxytetradecanoly-[acyl-carrier-protein]:UDP-N-acetyl-glucosamine 3-O-(3-hydroxytetradecanoyl)transferase (rxn06729_c0), EC 2.3.1.129
   UDP-N-acetylglucosamine + H+ + HMA → UDP-3-O-(beta-hydroxymyristoyl)-N-acetylglucosamine + ACP  (cytosol)
   Genes: EMIN_RS00395

9. UDP-3-O-[(3R)-3-hydroxymyristoyl]-N-acetylglucosamine amidohydrolase (rxn03146_c0), EC 3.5.1.108
   H2O + UDP-3-O-(beta-hydroxymyristoyl)-N-acetylglucosamine ⇌ Acetate + UDP-3-O-(beta-hydroxymyristoyl)-D-glucosamine  (cytosol)
   Genes: EMIN_RS00385

10. (3R)-3-hydroxymyristoyl-[acyl-carrier protein]:UDP-3-O-[(3R)-3-hydroxymyristoyl]-alpha-D-glucosamine N-acetyltransferase (rxn06723_c0), EC 2.3.1.191
   UDP-3-O-(beta-hydroxymyristoyl)-D-glucosamine + HMA → UDP-2,3-bis(3-hydroxytetradecanoyl)glucosamine + ACP  (cytosol)
   Genes: EMIN_RS00380

11. UDP-2,3-bis(3-hydroxytetradecanoyl)glucosamine:2,3-bis-(3-hydroxytetradecanoyl)-alpha-D-glucosaminyl-1-phosphate 2,3-bis(3-hydroxytetradecanoyl)-glucosaminyltransferase (rxn03159_c0), EC 2.4.1.182
   UDP-2,3-bis(3-hydroxytetradecanoyl)glucosamine + Lipid X ⇌ UDP + Lipid A disaccharide  (cytosol)
   Genes: EMIN_RS07700

12. ATP:2,3,2',3'-tetrakis(3-hydroxytetradecanoyl)-D-glucosaminyl-beta-D-1,6-glucosaminyl-alpha-phosphate 4-O'-phosphotransferase (rxn03181_c0), EC 2.7.1.130
   ATP + Lipid A disaccharide ⇌ ADP + H+ + Lipid IV(A)  (cytosol)
   Genes: EMIN_RS03195

13. UDP-2,3-bis[(3R)-3-hydroxymyristoyl]-alpha-D-glucosamine 2,3-bis[(3R)-3-hydroxymyristoyl]-beta-D-glucosaminyl 1-phosphate phosphohydrolase (rxn03130_c0), EC 3.6.1.54
   H2O + UDP-2,3-bis(3-hydroxytetradecanoyl)glucosamine → 2 H+ + UMP + Lipid X  (cytosol)

14. D-glycero-beta-D-manno-heptose-7-phosphate aldose-ketose-isomerase (rxn03917_c0), EC 5.3.1.28
   Sedoheptulose7-phosphate → D-Glycero-D-manno-heptose7-phosphate  (cytosol)

15. ATP:D-glycero-beta-D-manno-heptose 7-phosphate 1-phosphotransferase (rxn03918_c0), EC 2.7.1.167
   ATP + D-Glycero-D-manno-heptose7-phosphate → ADP + H+ + D-Glycero-D-manno-heptose1-7-bisphosphate  (cytosol)

16. D-glycero-beta-D-manno-heptose 1,7-bisphosphate 7-phosphohydrolase (rxn03919_c0), EC 3.1.3.82
   H2O + D-Glycero-D-manno-heptose1-7-bisphosphate → Phosphate + D-Glycero-D-manno-heptose1-phosphate  (cytosol)
   Genes: EMIN_RS04630

17. ATP:D-glycero-beta-D-manno-heptose 1-phosphate adenylyltransferase (rxn03916_c0), EC 2.7.7.70
   ATP + D-Glycero-D-manno-heptose1-phosphate → PPi + ADP-D-glycero-D-manno-heptose  (cytosol)

18. ADP-D-glycero-D-manno-heptose 6-epimerase (rxn03511_c0), EC 5.1.3.20
   ADP-D-glycero-D-manno-heptose ⇌ ADP-L-glycero-D-manno-heptose  (cytosol)
   Genes: EMIN_RS07760

Genes: EMIN_RS03195, EMIN_RS03060, EMIN_RS07455, EMIN_RS07660, EMIN_RS04630, EMIN_RS07700, EMIN_RS00380, EMIN_RS00385, EMIN_RS04645, EMIN_RS04625, EMIN_RS00395, EMIN_RS07760